Cardiolipin Biosynthesis CL(i-14:0/i-16:0/i-17:0/a-13:0) (SMP0063154, PW064113)

Organism: Homo sapiens
Category: Disease

Summary
Cardiolipin (CL) is an important component of the inner mitochondrial membrane where it constitutes about 20% of the total lipid composition. It is essential for the optimal function of numerous enzymes that are involved in mitochondrial energy metabolism. (Wikipedia) Cardiolipin biosynthesis occurs mainly in the mitochondria, but there also exists an alternative synthesis route for CDP-diacylglycerol that takes place in the endoplasmic reticulum. This second route may supplement this pathway. All membrane-localized enzymes are coloured dark green in the image. First, dihydroxyacetone phosphate (or glycerone phosphate) from glycolysis is used by the cytosolic enzyme glycerol-3-phosphate dehydrogenase [NAD(+)] to synthesize sn-glycerol 3-phosphate. Second, the mitochondrial outer membrane enzyme glycerol-3-phosphate acyltransferase esterifies an acyl-group to the sn-1 position of sn-glycerol 3-phosphate to form 1-acyl-sn-glycerol 3-phosphate (lysophosphatidic acid or LPA). Third, the enzyme 1-acyl-sn-glycerol-3-phosphate acyltransferase converts LPA into phosphatidic acid (PA or 1,2-diacyl-sn-glycerol 3-phosphate) by esterifying an acyl-group to the sn-2 position of the glycerol backbone. PA is then transferred to the inner mitochondrial membrane to continue cardiolipin synthesis. Fourth, magnesium-dependent phosphatidate cytidylyltransferase catalyzes the conversion of PA into CDP-diacylglycerol. Fifth, CDP-diacylglycerol--glycerol-3-phosphate 3-phosphatidyltransferase synthesizes phosphatidylglycerophosphate (PGP). Sixth, phosphatidylglycerophosphatase and protein-tyrosine phosphatase dephosphorylates PGP to form phosphatidylglycerol (PG). Last, cardiolipin synthase catalyzes the synthesis of cardiolipin by transferring a phosphatidyl group from a second CDP-diacylglycerol to PG. It requires a divalent metal cation cofactor. Newly synthesized cardiolipins undergo remodeling, a process carried out by the enzyme tafazzin. A mutated tafazzin gene disrupts this post-synthetic remodeling and causes Barth syndrome (BTHS), an X-linked human disease (PMID: 16973164). BTHS patients seem to lack acyl specificity and consequently, many potential cardiolipin species can exist (PMID: 16226238).

Steps
1. NADH + Dihydroxyacetone phosphate + Hydrogen Ion => NAD + Glycerol 3-phosphate; catalysed by Glycerol-3-phosphate dehydrogenase [NAD(+)], cytoplasmic (GPD1)
2. Isotetradecanoyl-CoA + Glycerol 3-phosphate => Coenzyme A + LPA(i-14:0/0:0); catalysed by Glycerol-3-phosphate acyltransferase 1, mitochondrial (GPAM)
3. LPA(i-14:0/0:0) + Isohexadecanoyl-CoA => Coenzyme A + PA(i-14:0/i-16:0); catalysed by 1-acyl-sn-glycerol-3-phosphate acyltransferase epsilon (AGPAT5)
4. Cytidine triphosphate + PA(i-14:0/i-16:0) => CDP-DG(i-14:0/i-16:0) + Pyrophosphate; catalysed by Phosphatidate cytidylyltransferase 2 (CDS2); EC 2.7.7.41
5. CDP-DG(i-14:0/i-16:0) + Glycerol 3-phosphate => Cytidine monophosphate + PGP(i-14:0/i-16:0); catalysed by CDP-diacylglycerol--glycerol-3-phosphate 3-phosphatidyltransferase, mitochondrial (PGS1); EC 2.7.8.5
6. Water + PGP(i-14:0/i-16:0) => PG(i-14:0/i-16:0) + Phosphate; catalysed by Phosphatidylglycerophosphatase and protein-tyrosine phosphatase 1 (PTPMT1)
7. PG(i-14:0/i-16:0) + CDP-DG(i-17:0/a-13:0) => Cytidine monophosphate + CL(i-14:0/i-16:0/i-17:0/a-13:0); catalysed by Cardiolipin synthase (CRLS1)

Linked pathways
Glycolysis via Dihydroxyacetone phosphate

Proteins
Phosphatidate cytidylyltransferase 2 (CDS2, O95674); Cardiolipin synthase (CRLS1, Q9UJA2); CDP-diacylglycerol--glycerol-3-phosphate 3-phosphatidyltransferase, mitochondrial (PGS1, Q32NB8); Glycerol-3-phosphate acyltransferase 1, mitochondrial (GPAM, Q9HCL2); Glycerol-3-phosphate dehydrogenase [NAD(+)], cytoplasmic (GPD1, P21695); Phosphatidylglycerophosphatase and protein-tyrosine phosphatase 1 (PTPMT1, Q8WUK0); 1-acyl-sn-glycerol-3-phosphate acyltransferase epsilon (AGPAT5, Q9NUQ2)

Metabolites
CDP-DG(i-14:0/i-16:0); CDP-DG(i-17:0/a-13:0); CL(i-14:0/i-16:0/i-17:0/a-13:0); Coenzyme A; Cytidine monophosphate; Cytidine triphosphate; Dihydroxyacetone phosphate; Glycerol 3-phosphate; Hydrogen Ion; Isohexadecanoyl-CoA; Isotetradecanoyl-CoA; LPA(i-14:0/0:0); NAD; NADH; PA(i-14:0/i-16:0); PG(i-14:0/i-16:0); PGP(i-14:0/i-16:0); Phosphate; Pyrophosphate; Water

References
PMID 16678169, PMID 21173190, PMID 22409430, PMID 18238778, PMID 16460752, PMID 24549054, PMID 7772607, PMID 14702039, PMID 17974005